2016_04_11_model (PriceLab/metnetsViz): Methionine Biosynthesis
Organism: an organism or community that the file does not name
10 reactions and 7 genes.

- O-Acetyl-L-homoserine + H2S2O3 + trdrd => trdox + Homocysteine + Sulfite + Acetate in the cytosol. O-Acetyl-L-homoserine acetate-lyase (adding methanethiol) (EC 2.5.1.49), encoded by mmp0012.
- Homocysteine + 5-Methyltetrahydropteroyltri-L-glutamate <=> L-Methionine + Tetrahydropteroyltri-L-glutamate in the cytosol. 5-Methyltetrahydropteroyltri-L-glutamate:L-homocysteine (EC 2.1.1.14), encoded by mmp0401.
- L-Methionine + H2O + ATP => Phosphate + PPi + S-Adenosyl-L-methionine in the cytosol. ATP:L-methione S-adenosyltransferase (EC 2.5.1.6), encoded by mmp1640.
- L-Aspartate4-semialdehyde + H2S + H2 <=> Homocysteine + H2O in the cytosol. Homocysteine Synthesis, encoded by mmp1358 and mmp1359.
- Homocysteine + 5-Methyl-H4MPT => L-Methionine + H4MPT in the cytosol. Methionine Synthase, encoded by mmp0401.
- H+ + NADPH + L-Aspartate4-semialdehyde => NADP + L-Homoserine in the cytosol. L-Homoserine:NADP+ oxidoreductase (EC 1.1.1.3), encoded by mmp1702.
- L-Homoserine + ATP <=> ADP + O-Phospho-L-homoserine in the cytosol. ATP:L-homoserine O-phosphotransferase (EC 2.7.1.39), encoded by mmp0295.
- O-Acetyl-L-homoserine + H2S => H+ + Homocysteine + Acetate in the cytosol. O-Acetyl-L-homoserine acetate-lyase (adding methanethiol) (EC 2.5.1.49, 4.2.99.8, 4.2.99.10), encoded by mmp0012.
- H+ + NADH + L-Aspartate4-semialdehyde => NAD + L-Homoserine in the cytosol. L-Homoserine:NAD+ oxidoreductase (EC 1.1.1.3), encoded by mmp1702.
- H2S + O-Succinyl-L-homoserine => H+ + Homocysteine + Succinate in the cytosol. O-Succinyl-L-homoserine succinate-lyase (adding cysteine) (EC 2.5.1.48, 4.2.99.9, 2.5.1.-), encoded by mmp0012.

Genes: mmp0012, mmp0401, mmp1702, mmp0295, mmp1640, mmp1358, mmp1359